# Metabolic pathways - Solanum dulcamara (climbing nightshade) (part 13 of 13)
KEGG pathway sdul01100
Organism: Solanum dulcamara (climbing nightshade) (Eukaryotes > Plants > Eudicots > Nightshade family)
Derived from the reference map by orthology, which does not show that the pathway is active here.

## Further reactions
* Teasterone <=> Cathasterone. Cathasterone + Oxygen + Reduced acceptor <=> Teasterone + H2O + Acceptor (R07431, EC 1.14.-.-). Catalysed by 3-epi-6-deoxocathasterone 23-monooxygenase: 129874352; 3-epi-6-deoxocathasterone 23-monooxygenase: 129896963.
* Cathasterone <=> 6-Oxocampestanol. 6-Oxocampestanol + Oxygen + NADPH <=> Cathasterone + NADP+ + H2O (R07430, EC 1.14.13.-). Catalysed by steroid 22S-hydroxylase: 129875101.
* Campestanol <=> 6-Deoxocathasterone. Campestanol + Oxygen + [Reduced NADPH---hemoprotein reductase] <=> 6-Deoxocathasterone + [Oxidized NADPH---hemoprotein reductase] + H2O (R07454, EC 1.14.14.178). Catalysed by steroid 22S-hydroxylase: 129875101; steroid 22S-hydroxylase: 129872791, 129892009.
* Typhasterol <=> Castasterone. Typhasterol + NADPH + H+ + Oxygen <=> Castasterone + NADP+ + H2O (R07470, EC 1.14.-.-). Catalysed by typhasterol/6-deoxotyphasterol 2alpha-hydroxylase: 129895705.
* Brassinolide <=> Castasterone. Castasterone + [Reduced NADPH---hemoprotein reductase] + Oxygen <=> Brassinolide + [Oxidized NADPH---hemoprotein reductase] + 2 H2O (R07471, EC 1.14.14.180). Catalysed by brassinosteroid 6-oxygenase / brassinolide synthase: 129874522.
* 9-cis-Retinol <=> 9-cis-Retinal. 9-cis-Retinol + NADP+ <=> 9-cis-Retinal + NADPH + H+ (R08383, EC 1.1.1.-). Catalysed by dehydrogenase/reductase SDR family member 4: 129869999, 129870749; retinol dehydrogenase 12: 129881465.
* N-Acetyl-D-galactosamine <=> N-Acetyl-alpha-D-galactosamine 1-phosphate. N-Acetyl-D-galactosamine + ATP <=> N-Acetyl-alpha-D-galactosamine 1-phosphate + ADP (R08967, EC 2.7.1.157). Catalysed by N-acetylgalactosamine kinase: 129887394.
* 7(1)-Hydroxychlorophyll a <=> Chlorophyll b. 7(1)-Hydroxychlorophyll a + NAD+ <=> Chlorophyll b + NADH + H+ (R09069, EC 1.1.1.294). Catalysed by chlorophyll(ide) b reductase: 129889079, 129893457.
* Chlorophyll b <=> Chlorophyllide b. Chlorophyllide b + Phytyl diphosphate <=> Chlorophyll b + Diphosphate (R09067, EC 2.5.1.62). Catalysed by chlorophyll/bacteriochlorophyll a synthase: 129882395.
* Chlorophyll b <=> Chlorophyllide b. Chlorophyll b + H2O <=> Chlorophyllide b + Phytol (R09068, EC 3.1.1.14). Catalysed by chlorophyllase: 129870438, 129883038, 129901192.
* 7(1)-Hydroxychlorophyll a <=> Chlorophyll b. 7(1)-Hydroxychlorophyll a + NADP+ <=> Chlorophyll b + NADPH + H+ (R09070, EC 1.1.1.294). Catalysed by chlorophyll(ide) b reductase: 129889079, 129893457.
* 7(1)-Hydroxychlorophyll a <=> Chlorophyll a. 7(1)-Hydroxychlorophyll a + 2 Reduced ferredoxin + 2 H+ <=> Chlorophyll a + 2 Oxidized ferredoxin + H2O (R09071, EC 1.17.7.2). Catalysed by 7-hydroxymethyl chlorophyll a reductase: 129883213.
* Links Long-chain acyl-CoA and CoA. Long-chain acyl-CoA + H2O <=> Long-chain fatty acid + CoA (R09450, EC 3.1.2.2). Catalysed by acyl-coenzyme A thioesterase 1/2/4: 129886572, 129886574.
* Leukotriene C4 <=> Leukotriene D4. Leukotriene C4 + H2O <=> Leukotriene D4 + L-Glutamate (R09875, EC 3.4.19.14). Catalysed by gamma-glutamyltranspeptidase / glutathione hydrolase / leukotriene-C4 hydrolase: 129870206, 129880821.
* Linamarin <=> Acetone cyanohydrin. Linamarin + H2O <=> Acetone cyanohydrin + beta-D-Glucose (R10040, EC 3.2.1.21). Catalysed by beta-glucosidase: 129882936, 129882937, 129882938, 129882939, 129884102, 129884848, 129886930, 129887576, 129893348, 129898860; beta-glucosidase: 129870440, 129886354, 129887631, 129899192, 129899193, 129899194, 129899195, 129899196, 129899197, 129899200, 129899250, 129899572, 129900166, 129900167, 129900171, 129900175, 129900262, 129900805, 129901574, 129902969, 129902996; beta-glucosidase: 129872280, 129892272, 129892712, 129895702, 129895875.
* Very-long-chain (3R)-3-hydroxyacyl-CoA <=> Very-long-chain 3-oxoacyl-CoA. Very-long-chain (3R)-3-hydroxyacyl-CoA + NADP+ <=> Very-long-chain 3-oxoacyl-CoA + NADPH + H+ (R10826, EC 1.1.1.330). Catalysed by 17beta-estradiol 17-dehydrogenase / very-long-chain 3-oxoacyl-CoA reductase: 129874099, 129875830.
* Very-long-chain (3R)-3-hydroxyacyl-CoA <=> Very-long-chain trans-2,3-dehydroacyl-CoA. Very-long-chain (3R)-3-hydroxyacyl-CoA <=> Very-long-chain trans-2,3-dehydroacyl-CoA + H2O (R10827, EC 4.2.1.134). Catalysed by very-long-chain (3R)-3-hydroxyacyl-CoA dehydratase: 129871080, 129885088, 129903458.
* 1-Phosphatidyl-1D-myo-inositol 3,5-bisphosphate <=> 1-Phosphatidyl-1D-myo-inositol 5-phosphate. 1-Phosphatidyl-1D-myo-inositol 3,5-bisphosphate + H2O <=> 1-Phosphatidyl-1D-myo-inositol 5-phosphate + Orthophosphate (R10928, EC 3.1.3.95). Catalysed by myotubularin-related protein 1/2: 129899639.
* (S)-2-Aminobutanoate <=> 2-Oxobutanoate. (S)-2-Aminobutanoate + 2-Oxoglutarate <=> 2-Oxobutanoate + L-Glutamate (R10991, EC 2.6.1.42). Catalysed by branched-chain amino acid aminotransferase: 129873639, 129889826, 129889834, 129891121, 129904621, 129904622.
* (S)-2-Aminobutanoate <=> 2-Oxobutanoate. L-Alanine + 2-Oxobutanoate <=> Pyruvate + (S)-2-Aminobutanoate (R10992, EC 2.6.1.44). Catalysed by alanine-glyoxylate transaminase / (R)-3-amino-2-methylpropionate-pyruvate transaminase: 129876570, 129902263.
* (S)-2-Aminobutanoate <=> gamma-L-Glutamyl-L-2-aminobutyrate. ATP + L-Glutamate + (S)-2-Aminobutanoate <=> ADP + Orthophosphate + gamma-L-Glutamyl-L-2-aminobutyrate (R10993, EC 6.3.2.2). Catalysed by glutamate---cysteine ligase: 129890049.
* gamma-L-Glutamyl-L-2-aminobutyrate <=> Ophthalmate. ATP + gamma-L-Glutamyl-L-2-aminobutyrate + Glycine <=> ADP + Orthophosphate + Ophthalmate (R10994, EC 6.3.2.3). Catalysed by glutathione synthase: 129886236.
* 1-Phosphatidyl-1D-myo-inositol 3,5-bisphosphate <=> 1-Phosphatidyl-1D-myo-inositol 3-phosphate. 1-Phosphatidyl-1D-myo-inositol 3,5-bisphosphate + H2O <=> 1-Phosphatidyl-1D-myo-inositol 3-phosphate + Orthophosphate (R12124, EC 3.1.3.-). Catalysed by phosphatidylinositol 3,5-bisphosphate 5-phosphatase: 129870909, 129891207, 129896849, 129904391.
* Polyprenol <=> Dolichol. Dolichol + NADP+ <=> Polyprenol + NADPH + H+ (R12299, EC 1.3.1.94). Catalysed by 3-oxo-5-alpha-steroid 4-dehydrogenase 3 / polyprenol reductase: 129885389.
* Dolichol <=> Dolichyl phosphate. CTP + Dolichol <=> CDP + Dolichyl phosphate (R01018, EC 2.7.1.108). Catalysed by dolichol kinase: 129883102, 129899395.
* Dolichal <=> ditrans,polycis-Polyprenal. Dolichal + NADP+ <=> ditrans,polycis-Polyprenal + NADPH + H+ (R13444, EC 1.3.1.94). Catalysed by 3-oxo-5-alpha-steroid 4-dehydrogenase 3 / polyprenol reductase: 129885389.
* C22972 <=> C22966 + Hexadecanoic acid. C22972 + H2O <=> C22966 + Hexadecanoic acid (R12687, EC 3.-.-.-). Catalysed by GPI inositol-deacylase: 129872064.
* C22966 <=> C22967. C22966 + H2O <=> C22967 + Unsaturated fatty acid (R13395, EC 3.1.1.-). Catalysed by post-GPI attachment to proteins factor 3: 129894055, 129896988, 129900246.
* Daidzin <=> Daidzein. Daidzin + H2O <=> Daidzein + beta-D-Glucose (R13051, EC 3.2.1.21). Catalysed by beta-glucosidase: 129870440, 129886354, 129887631, 129899192, 129899193, 129899194, 129899195, 129899196, 129899197, 129899200, 129899250, 129899572, 129900166, 129900167, 129900171, 129900175, 129900262, 129900805, 129901574, 129902969, 129902996; beta-glucosidase: 129872280, 129892272, 129892712, 129895702, 129895875.
* 4-(1-Methyl-2-pyrrolidinyl)-3-oxobutanoate <=> Ecgonone. 4-(1-Methyl-2-pyrrolidinyl)-3-oxobutanoate + [Reduced NADPH---hemoprotein reductase] + Oxygen <=> Ecgonone + [Oxidized NADPH---hemoprotein reductase] + 2 H2O (R13546, EC 1.14.14.194). Catalysed by ecgonone synthase: 129876576, 129877096.
* Acyl-[acyl-carrier protein] + Malonyl-[acyl-carrier protein] <=> 3-Oxoacyl-[acyl-carrier protein] + CO2 + Acyl-carrier protein (R02768, EC 2.3.1.179). Catalysed by 3-oxoacyl-[acyl-carrier-protein] synthase II: 129873935, 129888613, 129889015, 129892024, 129892629, 129894168.

## Other genes on the map
* 129870154: cytochrome b-c1 complex subunit Rieske, mitochondrial [K00411; EC 7.1.1.8]
* 129873095: cytochrome c1-2, heme protein, mitochondrial [K00413]
* 129896831: cytochrome c1-2, heme protein, mitochondrial-like [K00413]
* 129899343: cytochrome c1-1, heme protein, mitochondrial [K00413]
* 129882916: cytochrome b-c1 complex subunit 6-like [K00416]
* 129882918: cytochrome b-c1 complex subunit 6 [K00416]
* 129889333: cytochrome b-c1 complex subunit 7 [K00417]
* 129904086: cytochrome b-c1 complex subunit 9 [K00419]
* 129888506: plasma membrane ATPase 1-like [K01535; EC 7.1.2.1]
* 129891181: plasma membrane ATPase 4 [K01535; EC 7.1.2.1]
* 129891496: ATPase 8, plasma membrane-type-like [K01535; EC 7.1.2.1]
* 129893946: plasma membrane ATPase 1 [K01535; EC 7.1.2.1]
* 129894366: plasma membrane ATPase 4 [K01535; EC 7.1.2.1]
* 129900546: plasma membrane ATPase 2 [K01535; EC 7.1.2.1]
* atpI (33910609): ATP synthase CF0 subunit IV [K02108]
* 129880505: ATP synthase subunit b, chloroplastic [K02109]
* 129899244: ATP synthase subunit b', chloroplastic-like [K02109]
* 129899251: ATP synthase subunit b', chloroplastic-like [K02109]
* atpF (33910552): ATP synthase CF0 subunit I [K02109]
* atpH (33910563): ATP synthase CF0 subunit III [K02110]
* atpA (33910655): ATP synthase CF1 alpha subunit [K02111; EC 7.1.2.2, 7.2.2.1]
* atpB (33910595): ATP synthase CF1 beta subunit [K02112; EC 7.1.2.2, 7.2.2.1]
* 129880080: ATP synthase delta chain, chloroplastic [K02113]
* 129880735: ATP synthase subunit delta, chloroplastic-like [K02113]
* 129899184: ATP synthase subunit delta, chloroplastic-like [K02113]
* 129882461: ATP synthase epsilon chain, chloroplastic [K02114]
* 129882464: ATP synthase epsilon chain, chloroplastic-like [K02114]
* atpE (33910652): ATP synthase CF1 epsilon subunit [K02114]
* 129871505: ATP synthase gamma chain, chloroplastic-like [K02115]
* 129872922: ATP synthase gamma chain, chloroplastic [K02115]
* 129892843: LOW QUALITY PROTEIN: ATP synthase subunit a-like [K02126]
* 129890832: ATP synthase subunit 9, mitochondrial [K02128]
* 129870236: ATP synthase subunit alpha, mitochondrial [K02132]
* 129870191: ATP synthase subunit beta, mitochondrial [K02133; EC 7.1.2.2]
* 129873991: ATP synthase subunit beta, mitochondrial [K02133; EC 7.1.2.2]
* 129879887: ATP synthase subunit beta, mitochondrial-like [K02133; EC 7.1.2.2]
* 129879250: ATP synthase subunit delta', mitochondrial-like [K02134]
* 129880840: ATP synthase subunit delta', mitochondrial-like isoform X1 [K02134]
* 129880841: ATP synthase subunit delta', mitochondrial [K02134]
* 129893939: ATP synthase subunit delta', mitochondrial-like [K02134]
* 129899042: ATP synthase subunit delta', mitochondrial-like [K02134]
* 129894298: ATP synthase subunit gamma, mitochondrial [K02136]
* 129886957: ATP synthase subunit O, mitochondrial [K02137]
* 129898603: ATP synthase subunit d, mitochondrial [K02138]
* 129902275: ATP synthase subunit d, mitochondrial-like [K02138]
* 129871234: uncharacterized protein LOC129871234 [K02140]
* 129889255: uncharacterized protein LOC129889255 [K02140]
* 129891135: uncharacterized protein LOC129891135 [K02140]
* 129870249: V-type proton ATPase subunit H-like [K02144]
* 129891572: V-type proton ATPase subunit H-like [K02144]
* 129872589: V-type proton ATPase catalytic subunit A [K02145; EC 7.1.2.2]
* 129876290: V-type proton ATPase subunit d2 [K02146]
* 129876106: V-type proton ATPase subunit B2-like isoform X1 [K02147]
* 129885297: V-type proton ATPase subunit B 2 [K02147]
* 129894154: V-type proton ATPase subunit C [K02148]
* 129886891: V-type proton ATPase subunit D-like [K02149]
* 129886893: V-type proton ATPase subunit D-like [K02149]
* 129874273: V-type proton ATPase subunit E-like [K02150]
* 129882508: V-type proton ATPase subunit E-like [K02150]
* 129888668: V-type proton ATPase subunit E-like [K02150]
* 129890128: V-type proton ATPase subunit E [K02150]
* 129875720: V-type proton ATPase subunit F-like [K02151]
* 129876717: V-type proton ATPase subunit F-like [K02151]
* 129877484: V-type proton ATPase subunit F-like [K02151]
* 129877781: V-type proton ATPase subunit F-like [K02151]
* 129877784: V-type proton ATPase subunit F-like [K02151]
* 129901560: V-type proton ATPase subunit F [K02151]
* 129881137: V-type proton ATPase subunit G 2 isoform X1 [K02152]
* 129894774: V-type proton ATPase subunit G 1-like [K02152]
* 129903479: V-type proton ATPase subunit G 1 [K02152]
* 129883229: V-type proton ATPase subunit e1 [K02153]
* 129883398: V-type proton ATPase subunit e1-like [K02153]
* 129892833: V-type proton ATPase subunit e1-like [K02153]
* 129885416: V-type proton ATPase subunit a3 [K02154]
* 129899010: V-type proton ATPase subunit a1-like [K02154]
* 129902163: V-type proton ATPase subunit a1-like [K02154]
* 129872828: V-type proton ATPase 16 kDa proteolipid subunit-like isoform X1 [K02155]
* 129873365: V-type proton ATPase 16 kDa proteolipid subunit-like [K02155]
* 129875541: V-type proton ATPase 16 kDa proteolipid subunit [K02155]
* 129881196: V-type proton ATPase subunit c1 [K02155]
* 129885392: V-type proton ATPase subunit c1 [K02155]
* 129903948: V-type proton ATPase subunit c2 [K02155]
* 129880099: cytochrome c oxidase assembly protein COX11, mitochondrial-like [K02258]
* 129880792: cytochrome c oxidase assembly protein COX11, mitochondrial-like [K02258]
* 129903685: LOW QUALITY PROTEIN: cytochrome c oxidase subunit 3 [K02262]
* 129896655: cytochrome c oxidase subunit 5b-1, mitochondrial-like [K02265]
* 129900553: putative cytochrome c oxidase subunit 5b-like [K02265]
* 129874248: cytochrome c oxidase subunit 6a, mitochondrial-like [K02266]
* 129895940: cytochrome c oxidase subunit 6a, mitochondrial-like [K02266]
* 129880294: cytochrome c oxidase subunit 6b-1-like [K02267]
* 129891598: cytochrome c oxidase subunit 6b-2 [K02267]
* 129903366: cytochrome c oxidase subunit 6b-1-like [K02267]
* petA (33910581): cytochrome f [K02634]
* petB (33910612): cytochrome b6 [K02635]
* petD (33910562): cytochrome b6/f complex subunit IV [K02637]
* 129902319: plastocyanin [K02638]
* 129876982: ferredoxin [K02639]
* 129881083: ferredoxin, root R-B2-like [K02639]
* 129885864: ferredoxin [K02639]
* 129886587: ferredoxin, root R-B2-like [K02639]
* 129889710: ferredoxin C 2, chloroplastic [K02639]
* 129896416: ferredoxin C 1, chloroplastic [K02639]
* 129899554: ferredoxin, root R-B1-like [K02639]
* 129903335: ferredoxin, root R-B1 [K02639]
* petG (33910633): cytochrome b6/f complex subunit V [K02640]
* 129872906: ferredoxin--NADP reductase, root-type isozyme, chloroplastic isoform X1 [K02641; EC 1.18.1.2]
* 129873451: ferredoxin--NADP reductase, leaf-type isozyme, chloroplastic [K02641; EC 1.18.1.2]
* 129900589: photosystem I reaction center subunit II, chloroplastic [K02692]
* 129882690: photosystem I reaction center subunit IV B, chloroplastic [K02693]
* 129898848: photosystem I reaction center subunit IV A, chloroplastic [K02693]
* 129873506: photosystem I reaction center subunit III, chloroplastic-like [K02694]
* 129873507: photosystem I reaction center subunit III, chloroplastic-like [K02694]
* 129894179: photosystem I reaction center subunit VI, chloroplastic-like [K02695]
* 129899182: photosystem I reaction center subunit VI-1, chloroplastic-like [K02695]
* 129899208: photosystem I reaction center subunit VI, chloroplastic-like [K02695]
* psaI (33910558): photosystem I subunit VIII [K02696]
* psaJ (33910645): photosystem I subunit IX [K02697]
* 129888939: photosystem I reaction center subunit psaK, chloroplastic [K02698]
* 129898637: photosystem I reaction center subunit XI, chloroplastic-like [K02699]
* 129898638: photosystem I reaction center subunit XI, chloroplastic-like [K02699]
* 129888634: photosystem I reaction center subunit N, chloroplastic [K02701]
* psbB (33910547): photosystem II CP47 chlorophyll apoprotein [K02704]
* 129892921: photosystem II CP43 reaction center protein [K02705]
* psbC (33910569): photosystem II CP43 chlorophyll apoprotein [K02705]
* psbE (33910623): photosystem II cytochrome b559 alpha subunit [K02707]
* psbF (33910624): photosystem II cytochrome b559 beta subunit [K02708]
* psbH (33910619): photosystem II phosphoprotein [K02709]
* psbI (33910615): photosystem II protein I [K02710]
* psbJ (33910571): photosystem II protein J [K02711]
* psbK (33910654): photosystem II protein K [K02712]
* psbM (33910635): photosystem II protein M [K02714]
* 129872345: oxygen-evolving enhancer protein 1, chloroplastic [K02716]
* 129874903: oxygen-evolving enhancer protein 1, chloroplastic [K02716]
* 129892234: oxygen-evolving enhancer protein 2, chloroplastic [K02717]
* 129894052: psbP-like protein 1, chloroplastic [K02717]
* psbT (33910551): photosystem II protein T [K02718]
* 129882773: photosystem II reaction center W protein, chloroplastic-like [K02721]
* 129900375: photosystem II reaction center W protein, chloroplastic-like [K02721]
* 129876748: photosystem II core complex proteins psbY, chloroplastic [K02723]
* psbZ (33910634): photosystem II protein Z [K02724]
* 129891687: photosystem II 10 kDa polypeptide, chloroplastic [K03541]
* 129905066: photosystem II 10 kDa polypeptide, chloroplastic-like [K03541]
* 129898961: photosystem II 22 kDa protein, chloroplastic [K03542]
* 129889371: V-type proton ATPase subunit c''2 [K03661]
* 129901209: V-type proton ATPase subunit c''1-like [K03661]
* petN (33910656): cytochrome b6/f complex subunit VIII [K03689]
* 129873558: external alternative NAD(P)H-ubiquinone oxidoreductase B2, mitochondrial isoform X1 [K03885; EC 1.6.5.9]
* 129874209: internal alternative NAD(P)H-ubiquinone oxidoreductase A1, mitochondrial-like [K03885; EC 1.6.5.9]
* 129876721: LOW QUALITY PROTEIN: external alternative NAD(P)H-ubiquinone oxidoreductase B1, mitochondrial-like [K03885; EC 1.6.5.9]
* 129892630: external alternative NAD(P)H-ubiquinone oxidoreductase B3, mitochondrial-like [K03885; EC 1.6.5.9]
* 129892662: external alternative NAD(P)H-ubiquinone oxidoreductase B1, mitochondrial-like [K03885; EC 1.6.5.9]
* 129898948: internal alternative NAD(P)H-ubiquinone oxidoreductase A1, mitochondrial-like [K03885; EC 1.6.5.9]
* 129899398: internal alternative NAD(P)H-ubiquinone oxidoreductase A1, mitochondrial [K03885; EC 1.6.5.9]
* 129873304: NADH dehydrogenase [ubiquinone] iron-sulfur protein 4, mitochondrial [K03937]
* 129900872: NADH dehydrogenase [ubiquinone] iron-sulfur protein 5-B [K03938]
* 129893791: NADH dehydrogenase [ubiquinone] iron-sulfur protein 6, mitochondrial [K03939]
* 129877216: NADH dehydrogenase [ubiquinone] 1 alpha subcomplex subunit 1 [K03945]
* 129898921: NADH dehydrogenase [ubiquinone] 1 alpha subcomplex subunit 2-like [K03946]
* 129904429: NADH dehydrogenase [ubiquinone] 1 alpha subcomplex subunit 2-like [K03946]
* 129894384: probable NADH dehydrogenase [ubiquinone] 1 alpha subcomplex subunit 5, mitochondrial [K03949]
* 129900477: probable NADH dehydrogenase [ubiquinone] 1 alpha subcomplex subunit 5, mitochondrial [K03949]
* 129884344: NADH dehydrogenase [ubiquinone] 1 alpha subcomplex subunit 6-like [K03950]
* 129887495: NADH dehydrogenase [ubiquinone] 1 alpha subcomplex subunit 6 [K03950]
* 129889973: NADH dehydrogenase [ubiquinone] 1 alpha subcomplex subunit 8-B-like [K03952]
* 129882702: NADH dehydrogenase [ubiquinone] 1 alpha subcomplex subunit 9, mitochondrial [K03953]
* 129871371: acyl carrier protein 2, mitochondrial-like [K03955]
* 129881158: acyl carrier protein 2, mitochondrial-like [K03955]
* 129886804: acyl carrier protein 1, mitochondrial [K03955]
* 129896080: acyl carrier protein 3, mitochondrial [K03955]
* 129869903: NADH dehydrogenase [ubiquinone] 1 beta subcomplex subunit 7 [K03963]
* 129885396: NADH dehydrogenase [ubiquinone] 1 beta subcomplex subunit 9 [K03965]
* 129891769: NADH dehydrogenase [ubiquinone] 1 beta subcomplex subunit 10-B-like [K03966]
* 129873780: uncharacterized protein LOC129873780 [K05289]
* 129876215: uncharacterized protein LOC129876215 [K05290]
* 129882644: uncharacterized protein LOC129882644 [K05291]
* 129882663: uncharacterized protein LOC129882663 [K05292]
* 129889990: uncharacterized protein LOC129889990 [K05293]
* 129885924: cytochrome c [K08738]
* 129873906: oxygen-evolving enhancer protein 3, chloroplastic-like [K08901]
* 129876383: photosynthetic NDH subunit of lumenal location 3, chloroplastic [K08901]
* 129880162: photosynthetic NDH subunit of lumenal location 2, chloroplastic isoform X1 [K08901]
* 129891980: photosystem II repair protein PSB27-H1, chloroplastic [K08902]
* 129882707: photosystem II reaction center PSB28 protein, chloroplastic [K08903]
* 129891701: photosystem I reaction center subunit V, chloroplastic [K08905]
* 129873266: cytochrome c6, chloroplastic [K08906]
* 129881143: chlorophyll a-b binding protein 6A, chloroplastic [K08907]
* 129870396: photosystem I chlorophyll a/b-binding protein 6, chloroplastic [K08908]
* 129875937: chlorophyll a-b binding protein 7, chloroplastic [K08908]
* 129870055: chlorophyll a-b binding protein 8, chloroplastic-like [K08909]
* 129875876: chlorophyll a-b binding protein 8, chloroplastic [K08909]
* 129894419: chlorophyll a-b binding protein 4, chloroplastic [K08910]
* 129901163: chlorophyll a-b binding protein 4, chloroplastic-like [K08910]
* 129893483: photosystem I chlorophyll a/b-binding protein 5, chloroplastic [K08911]
* 129874460: chlorophyll a-b binding protein 1B, chloroplastic-like [K08912]
* 129874514: chlorophyll a-b binding protein 1C, chloroplastic-like [K08912]
* 129874515: chlorophyll a-b binding protein 1C, chloroplastic-like [K08912]
* 129875254: chlorophyll a-b binding protein 1C, chloroplastic [K08912]
* 129875255: chlorophyll a-b binding protein 1B, chloroplastic-like [K08912]
* 129889360: chlorophyll a-b binding protein 3C, chloroplastic-like [K08912]
* 129894944: chlorophyll a-b binding protein 3C, chloroplastic-like [K08912]
* 129894945: chlorophyll a-b binding protein 3C, chloroplastic [K08912]
* 129895088: chlorophyll a-b binding protein 40, chloroplastic [K08912]
* 129871155: chlorophyll a-b binding protein 5, chloroplastic [K08913]
* 129891955: chlorophyll a-b binding protein 4, chloroplastic [K08913]
* 129871551: chlorophyll a-b binding protein 13, chloroplastic [K08914]
* 129882381: chlorophyll a-b binding protein CP29.1, chloroplastic [K08915]
* 129901100: chlorophyll a-b binding protein CP26, chloroplastic [K08916]
* 129885778: chlorophyll a-b binding protein CP24 10A, chloroplastic [K08917]
* 129885779: chlorophyll a-b binding protein CP24 10B, chloroplastic [K08917]
* 129870260: delta(12)-fatty-acid desaturase FAD2-like [K10256; EC 1.14.19.6, 1.14.19.22]
* 129871090: delta(12)-fatty-acid desaturase FAD2-like [K10256; EC 1.14.19.6, 1.14.19.22]
* 129871655: delta(12)-fatty-acid desaturase FAD2-like [K10256; EC 1.14.19.6, 1.14.19.22]
* 129887782: delta(12)-fatty-acid desaturase FAD2-like [K10256; EC 1.14.19.6, 1.14.19.22]
* 129888911: delta(12)-fatty-acid desaturase FAD2-like [K10256; EC 1.14.19.6, 1.14.19.22]
* 129891120: delta(12)-fatty-acid desaturase FAD2-like [K10256; EC 1.14.19.6, 1.14.19.22]
* 129891129: delta(12)-fatty-acid desaturase FAD2-like [K10256; EC 1.14.19.6, 1.14.19.22]
* 129891137: delta(12)-fatty-acid desaturase FAD2-like [K10256; EC 1.14.19.6, 1.14.19.22]
* 129894236: omega-6 fatty acid desaturase, endoplasmic reticulum isozyme 2-like [K10256; EC 1.14.19.6, 1.14.19.22]
* 129902073: delta(12)-fatty-acid desaturase FAD2-like [K10256; EC 1.14.19.6, 1.14.19.22]
* 129902272: delta(12)-fatty-acid desaturase FAD2-like [K10256; EC 1.14.19.6, 1.14.19.22]
* 129902336: delta(12)-fatty-acid desaturase FAD2-like [K10256; EC 1.14.19.6, 1.14.19.22]
* 129902412: delta(12)-fatty-acid desaturase FAD2-like [K10256; EC 1.14.19.6, 1.14.19.22]
* 129902486: delta(12)-fatty-acid desaturase FAD2-like [K10256; EC 1.14.19.6, 1.14.19.22]
* 129902550: delta(12)-acyl-lipid-desaturase-like [K10256; EC 1.14.19.6, 1.14.19.22]
* 129894224: probable NADH dehydrogenase [ubiquinone] 1 alpha subcomplex subunit 12 [K11352]
* 129895797: probable NADH dehydrogenase [ubiquinone] 1 alpha subcomplex subunit 12 [K11352]
* 129883216: NADH dehydrogenase [ubiquinone] 1 alpha subcomplex subunit 13-B [K11353]
* 129902863: chlorophyll a-b binding protein 7, chloroplastic [K14172]
* 129900673: photosystem I subunit O [K14332]
* 129901234: alpha-(1,4)-fucosyltransferase [K14412; EC 2.4.1.65]
* 129880156: beta-1,3-galactosyltransferase GALT1 [K14413; EC 2.4.1.-]
* 129874475: probable isoprenylcysteine alpha-carbonyl methylesterase ICMEL2 [K15889; EC 3.1.1.-]
* 129880007: probable isoprenylcysteine alpha-carbonyl methylesterase ICMEL1 [K15889; EC 3.1.1.-]
* 129902709: membrane-bound O-acyltransferase gup1 [K25162]

## Modules complete in this genome
* Lysine biosynthesis, DAP aminotransferase pathway, aspartate => lysine (M00527)
* Tocopherol/tocotorienol biosynthesis, homogentisate + phytyl/geranylgeranyl-PP => tocopherol/tocotorienol (M00112)
* Jasmonic acid biosynthesis (M00113)
* Valine/isoleucine biosynthesis, pyruvate => valine / 2-oxobutanoate => isoleucine (M00019)
* Serine biosynthesis, glycerate-3P => serine (M00020)
* Cysteine biosynthesis, serine => cysteine (M00021)
* Shikimate pathway, phosphoenolpyruvate + erythrose-4P => chorismate (M00022)
* Tryptophan biosynthesis, chorismate => tryptophan (M00023)
* GABA (gamma-Aminobutyrate) shunt (M00027)
* Riboflavin biosynthesis, plants and bacteria, GTP => riboflavin/FMN/FAD (M00125)
* Ethylene biosynthesis, methionine => ethylene (M00368)
* C10-C20 isoprenoid biosynthesis, bacteria (M00364)
* C10-C20 isoprenoid biosynthesis, plants (M00366)
* Histidine biosynthesis, PRPP => histidine (M00026)
* Ornithine biosynthesis, glutamate => ornithine (M00028)
* Pyrimidine degradation, uracil => beta-alanine, thymine => 3-aminoisobutanoate (M00046)
* De novo purine biosynthesis, PRPP + glutamine => IMP (M00048)
* Adenine ribonucleotide biosynthesis, IMP => ADP,ATP (M00049)
* Guanine ribonucleotide biosynthesis, IMP => GDP,GTP (M00050)
* Pyrimidine ribonucleotide biosynthesis, UMP => UDP/UTP,CDP/CTP (M00052)
* Inositol phosphate metabolism, Ins(1,3,4)P3 => phytate (M00132)
* Polyamine biosynthesis, arginine => ornithine => putrescine (M00134)
* Deoxyribonucleotide biosynthesis, ADP/GDP/CDP/UDP => dATP/dGTP/dCTP/dUTP (M00053)
* Methionine salvage pathway (M00034)
* Leucine degradation, leucine => acetoacetate + acetyl-CoA (M00036)
* Tyrosine biosynthesis, chorismate => arogenate => tyrosine (M00040)
* beta-Oxidation, acyl-CoA synthesis (M00086)
* Flavanone biosynthesis, phenylalanine => naringenin (M00137)
* Flavonoid biosynthesis, naringenin => pelargonidin (M00138)
* N-glycan precursor biosynthesis (M00055)
* Monolignol biosynthesis, phenylalanine/tyrosine => monolignol (M00039)
* Tyrosine degradation, tyrosine => homogentisate (M00044)
* Castasterone biosynthesis, plants, campesterol => castasterone (M00371)
* NAD(P)H:quinone oxidoreductase, chloroplasts and cyanobacteria (M00145)
* Citrate cycle, first carbon oxidation, oxaloacetate => 2-oxoglutarate (M00010)
* Glyoxylate cycle (M00012)
* Glycolysis, core module involving three-carbon compounds (M00002)
* Gluconeogenesis, oxaloacetate => fructose-6P (M00003)
* Pentose phosphate pathway (Pentose phosphate cycle) (M00004)
* PRPP biosynthesis, ribose-5P => PRPP (M00005)
* Pentose phosphate pathway, oxidative phase, glucose-6P => ribulose-5P (M00006)
* Glycolysis (Embden-Meyerhof pathway), glucose => pyruvate (M00001)
* Abscisic acid biosynthesis, plants, 9'-cis-neoxanthin/9-cis-violaxanthin => abscisic acid (M00372)
* Ascorbate biosynthesis, plants, fructose-6P => ascorbate (M00114)
* NAD biosynthesis, aspartate => quinolinate => NAD (M00115)
* Glutathione biosynthesis, glutamate => glutathione (M00118)
* Fatty acid elongation in endoplasmic reticulum (M00415)
* Pentose phosphate pathway, non-oxidative phase, fructose-6P => ribose-5P (M00007)
* Proline biosynthesis, glutamate => proline (M00015)
* Threonine biosynthesis, aspartate => homoserine => threonine (M00018)
* Coenzyme A biosynthesis, pantothenate => CoA (M00120)
* Heme biosynthesis, plants and bacteria, glutamate => heme (M00121)
* Biotin biosynthesis, pimeloyl-ACP/CoA => biotin (M00123)
* C5 isoprenoid biosynthesis, mevalonate pathway (M00095)
* C5 isoprenoid biosynthesis, non-mevalonate pathway (M00096)
* Lycopene biosynthesis, geranylgeranyl-PP => lycopene (M00097)
* Acylglycerol degradation (M00098)
* Sphingosine biosynthesis (M00099)
* Sphingosine degradation (M00100)
* C4-dicarboxylic acid cycle, phosphoenolpyruvate carboxykinase type (M00170)
* C4-dicarboxylic acid cycle, NAD - malic enzyme type (M00171)
* C4-dicarboxylic acid cycle, NADP - malic enzyme type (M00172)
* UDP-Glc biosynthesis, Glc => UDP-Glc (M00549)
* Betaine biosynthesis, choline => betaine (M00555)
* Glycine cleavage system (M00621)
* Assimilatory nitrate reduction, nitrate => ammonia (M00531)
* Photorespiration (M00532)
* N-glycosylation by oligosaccharyltransferase (M00072)
* N-glycan precursor trimming (M00073)
* Isoleucine biosynthesis, threonine => 2-oxobutanoate => isoleucine (M00570)
* F-type ATPase, prokaryotes and chloroplasts (M00157)
* Leucine biosynthesis, 2-oxoisovalerate => 2-oxoisocaproate (M00432)
* Pectin degradation (M00081)
* Fatty acid biosynthesis, initiation (M00082)
* Fatty acid biosynthesis, elongation (M00083)
* Photosystem II (M00161)
* CAM (Crassulacean acid metabolism), dark (M00168)
* Pyruvate oxidation, pyruvate => acetyl-CoA (M00307)
* beta-Oxidation (M00087)
* Triacylglycerol biosynthesis (M00089)
* Phosphatidylethanolamine (PE) biosynthesis, ethanolamine => PE (M00092)
* Ceramide biosynthesis (M00094)
* Photosystem I (M00163)
* Reductive pentose phosphate cycle (Calvin cycle) (M00165)
* CAM (Crassulacean acid metabolism), light (M00169)
* Arginine biosynthesis, ornithine => arginine (M00844)
* Glycogen biosynthesis, glucose-1P => glycogen/starch (M00854)
* Lipoic acid biosynthesis, plants and bacteria, octanoyl-ACP => dihydrolipoyl-E2/H (M00881)
* Lipoic acid biosynthesis, eukaryotes, octanoyl-ACP => dihydrolipoyl-H (M00882)
* Molybdenum cofactor biosynthesis, GTP => molybdenum cofactor (M00880)
* UDP-GlcNAc biosynthesis, eukaryotes, Fru-6P => UDP-GlcNAc (M00892)
* Phenylalanine biosynthesis, chorismate => arogenate => phenylalanine (M00910)
* Pyrimidine deoxyribonucleotide biosynthesis, UDP => dTTP (M00938)
* Gibberellin A12 biosynthesis, plants, GAPP => GA12 (M00927)
* Proline degradation, proline => glutamate (M00970)
* Proline metabolism (M00972)
* Phytosterol biosynthesis, squalene 2,3-epoxide => campesterol/sitosterol (M00917)
* Phylloquinone biosynthesis, chorismate (+ phytyl-PP) => phylloquinol (M00932)
* Plastoquinone biosynthesis, homogentisate + solanesyl-PP => plastoquinol (M00933)
* Pyridoxal phosphate biosynthesis, R5P + glyceraldehyde-3P + glutamine => pyridoxal-P (M00916)
* Thiamine biosynthesis, plants, AIR (+ NAD+) => TMP/thiamine/TPP (M00897)
* Thiamine salvage pathway, HMP/HET => TMP (M00899)
* Gibberellin A4/A1 biosynthesis, plants, GA12/GA53 => GA4/GA1 (M00928)
* UDP-L-Ara biosynthesis, L-Ala => UDP-L-Ala (M00998)
* GDP-L-Fuc biosynthesis, GDP-Man => GDP-L-Fuc (M01016)
* UDP-Xyl/L-Ara biosynthesis, UDP-Glc => UDP-Xyl => UDP-L-Ala (M00997)
* Lutein biosynthesis, plants, lycopene => lutein (M01040)
* UDP-GlcA/GalA biosynthesis, UDP-Glc => UDP-GlcA => UDP-GalA (M00999)
* Sulfoquinovosyldiacylglycerol (SQDG) biosynthesis, glucose-1P => SQDG (M01048)
* UDP-L-Rha biosynthesis, UDP-Glc => UDP-L-Rha (M01021)
* UDP-GlcA biosynthesis, myo-inositol => GlcA => UDP-GlcA (M00994)
* Xanthophyll cycle (M01046)
* UDP-GlcNAc biosynthesis, GlcNAc => UDP-GlcNAc (M01003)
* GDP-Man biosynthesis, Man => GDP-Man (M01015)
* Assimilatory sulfate reduction, plants, sulfate => H2S (M00987)
* Zeaxanthin biosynthesis, lycopene => beta-carotene => zeaxanthin (M01045)
* GDP-L-Fuc biosynthesis, L-Fuc => GDP-L-Fuc (M01001)
* GDP-Man biosynthesis, Fru-6P => GDP-Man (M01000)
